A KEGG organism pathway
Organism: Mycobacteroides abscessus ATCC 19977 (Prokaryotes > Bacteria > Actinomycetota > Mycobacteroides)
Derived from the reference map by orthology, which does not show that the pathway is active here.

## Interactions and regulation (reference wiring, genes placed by orthology)
  Sulfate/Thiosulfate is linked to the complex of MAB_1655 [cysA] + MAB_1654 [cysW] + MAB_1653 [cysU] (relation type not given).
  Orthophosphate is linked to the complex of MAB_0749 [pstB]/MAB_4849c [pstB] + MAB_0748 [pstA]/MAB_4850c [pstA] + MAB_0747 [pstC]/MAB_4851c [pstC] + MAB_0746 [pstS]/MAB_4852c [pstS] (relation type not given).
  Lipopolysaccharide is linked to the complex of MAB_0203c [wzt] + MAB_0201c [wzm] (relation type not given).
  Taurine is linked to the complex of MAB_2178 [tauB] + MAB_2176 [tauC] + MAB_2177 [tauA] (relation type not given).
  Alkanesulfonate is linked to the complex of MAB_2217 [ssuB]/MAB_2243 [ssuB] + MAB_2216 [ssuC]/MAB_2242 [ssuC] + MAB_2218 [ssuA]/MAB_2241 [ssuA] (relation type not given).
  Molybdate is linked to the complex of MAB_2435 [modC] + MAB_2434 [modB] + MAB_2433 [modA]/MAB_2787c [modA] (relation type not given).
  L-Cystine is linked to MAB_0277c [tcyA] (relation type not given).
  L-Glutamate is linked to the complex of MAB_3050 [gluA] + MAB_3053 [gluD] + MAB_3052 [gluC] + MAB_3051 [gluB] (relation type not given).
  2-Aminoethylphosphonate is linked to the complex of MAB_1504 [phnV] + MAB_1502 [phnT] + MAB_1501 [phnS] + MAB_1503 [phnU] (relation type not given).
  Ciprofloxacin/Norfloxacin/Moxifloxacin is linked to the complex of MAB_1858 [fluoroquinolone transport system ATP-binding protein] + MAB_1859 [fluoroquinolone transport system permease protein] + MAB_1860 [fluoroquinolone transport system permease protein] (relation type not given).
  Maltose/Maltodextrin is linked to MAB_1375 [msmX] (relation type not given).
  Betaine/Choline/L-Proline is linked to the complex of MAB_1226 [opuA]/MAB_0262 [opuA] + MAB_0263 [opuBD] group (MAB_0263 [opuBD], MAB_0264 [opuBD], MAB_1225 [opuBD], MAB_1227 [opuBD]) + MAB_1228 [opuC]/MAB_0261 [opuC] (relation type not given).
  Galactose oligosaccharide/Cyclomaltodextrin/Maltodextrin is linked to MAB_1375 [msmX] (relation type not given).
  L-Valine/L-Leucine/L-Isoleucine is linked to the complex of MAB_2622c [livF] + MAB_2623c [livG] + MAB_2624c [livM] + MAB_2625c [livH] + MAB_2626c [livK] (relation type not given).
  Melibiose/Raffinose/Isomaltotriose is linked to MAB_1375 [msmX] (relation type not given).
  Mannitol/D-Sorbitol is linked to MAB_1375 [msmX] (relation type not given).
  D-Methionine is linked to the complex of MAB_2803c [metN] + MAB_2802c [metI] + MAB_2804c [metQ] (relation type not given).
  Sucrose/Maltose/alpha,alpha-Trehalose is linked to MAB_1375 [msmX] (relation type not given).
  Oligopeptide is linked to the complex of MAB_0429 [oppF] + MAB_0428 [oppC] + MAB_0427 [oppB] + MAB_0426 [oppA] (relation type not given).
  alpha,alpha-Trehalose/Maltose is linked to the complex of MAB_1374 [thuG] + MAB_1373 [thuF] + MAB_1372 [thuE] (relation type not given).
  Cellobiose is linked to MAB_1375 [msmX] (relation type not given).
  alpha-1,5-L-Arabinobiose/alpha-1,5-L-Arabinotriose/alpha-1,5-L-Arabinotetraose is linked to MAB_1375 [msmX] (relation type not given).
  Chitobiose is linked to MAB_1375 [msmX] (relation type not given).
  Phospholipid is linked to the complex of MAB_3871c [mlaF] + MAB_4154c [mlaE] group (MAB_4154c [mlaE], MAB_4155c [mlaE], MAB_4518c [mlaE], MAB_1011c [mlaE], MAB_1694 [mlaE], MAB_4517c [mlaE], MAB_4600c [mlaE], MAB_4029 [mlaE], MAB_1012c [mlaE], MAB_1693 [mlaE], MAB_4601c [mlaE], MAB_4028 [mlaE], MAB_2149 [mlaE]) + MAB_4148c [mlaD] group (MAB_4148c [mlaD], MAB_4149c [mlaD], MAB_4151c [mlaD], MAB_4152c [mlaD], MAB_4153c [mlaD], MAB_4150c [mlaD], MAB_1009c [mlaD], MAB_4515c [mlaD], MAB_1696 [mlaD], MAB_4567c [mlaD], MAB_4598c [mlaD], MAB_4031 [mlaD], MAB_4032 [mlaD], MAB_4035 [mlaD], MAB_1005c [mlaD], MAB_1698 [mlaD], MAB_4594c [mlaD], MAB_1010c [mlaD], MAB_1695 [mlaD], MAB_1006c [mlaD], MAB_1007c [mlaD], MAB_1008c [mlaD], MAB_1700 [mlaD], MAB_1699 [mlaD], MAB_4564c [mlaD], MAB_4511c [mlaD], MAB_4512c [mlaD], MAB_4596c [mlaD], MAB_4513c [mlaD], MAB_4514c [mlaD], MAB_4516c [mlaD], MAB_4033 [mlaD], MAB_4034 [mlaD], MAB_4030 [mlaD], MAB_4565c [mlaD], MAB_4568c [mlaD], MAB_4599c [mlaD], MAB_4595c [mlaD], MAB_4563c [mlaD]) (relation type not given).
  D-Glucose/D-Mannose is linked to MAB_1375 [msmX] (relation type not given).
  Biotin is linked to MAB_1714 [ecfT]/MAB_3145 [ecfT] (relation type not given).

## Genes
  MAB_1652: Probable sulfate ABC transporter, sulfate-binding protein SubI [K23163]
  MAB_4447: Sulfate ABC transporter, periplasmic protein [K23163]
  MAB_1653: Probable sulfate ABC transporter, permease protein CysT [K02046]
  MAB_1654: Probable sulfate ABC transporter, permease protein CysW [K02047]
  MAB_1655: Probable sulfate ABC transporter, ATP-binding protein SysA [K02045; EC 7.3.2.3]
  MAB_2177: Probable ABC transporter, periplasmic [K15551]
  MAB_2176: Probable ABC transporter, permease protein [K15552]
  MAB_2178: Probable ABC transporter, ATP-binding protein [K10831; EC 7.6.2.7]
  MAB_2218: Sulfonate ABC transporter periplasmic sulfonate-binding protein SsuA [K15553]
  MAB_2241: Putative nitrate ABC transporter, periplasmic protein [K15553]
  MAB_2216: Sulfonate ABC transporter, permease protein SsuC [K15554]
  MAB_2242: Putative nitrate ABC transporter, permease protein [K15554]
  MAB_2217: Sulfonate ABC transporter, ATP-binding subunit SsuB [K15555; EC 7.6.2.14]
  MAB_2243: Putative nitrate ABC transporter, ATP-binding protein [K15555; EC 7.6.2.14]
  MAB_2433: Molybdenum ABC transporter ModA, periplasmic [K02020]
  MAB_2787c: Probable molybdenum ABC transporter, periplasmic [K02020]
  MAB_2434: Molybdenum ABC transporter ModB, permease [K02018]
  MAB_2435: Molybdenum ABC transporter ModC, ATP-binding protein [K02017; EC 7.3.2.5]
  MAB_1501: Probable ABC transporter, periplasmic protein [K11081]
  MAB_1504: Probable ABC transporter, permease protein [K11082]
  MAB_1503: Probable ABC transporter, permease protein [K11083]
  MAB_1502: Probable ABC transporter, ATP-binding protein [K11084]
  MAB_1228: Putative ABC transporter [K05845]
  MAB_0261: Probable amino acid ABC transporter, substrate binding [K05845]
  MAB_0263: Possible osmoprotectant (glycine betaine/carnitine/choline/l-proline) ABC transporter ProW [K05846]
  MAB_0264: Possible osmoprotectant (glycine betaine/carnitine/choline/l-proline) ABC transporter ProZ [K05846]
  MAB_1225: Putative ABC transporter, permease protein [K05846]
  MAB_1227: Putative ABC transporter, permease protein [K05846]
  MAB_1226: Putative ABC transporter, ATP-binding protein [K05847; EC 7.6.2.9]
  MAB_0262: Probable amino acid ABC transporter, ATP-binding [K05847; EC 7.6.2.9]
  MAB_1375: Probable sugar ABC transporter, ATP-binding protein SugC [K10112; EC 7.5.2.-]
  MAB_1372: Probable sugar ABC transporter, sugar-binding protein LpqY [K10236]
  MAB_1373: Probable sugar ABC transporter, permease protein SugA [K10237]
  MAB_1374: Probable sugar ABC transporter, permease protein SugB [K10238]
  MAB_4148c: Hypothetical MCE-family protein [K02067]
  MAB_4149c: Hypothetical MCE-family protein LprN [K02067]
  MAB_4151c: Hypothetical MCE-family protein [K02067]
  MAB_4152c: Hypothetical MCE-family protein [K02067]
  MAB_4153c: Hypothetical MCE-family protein [K02067]
  MAB_4150c: Hypothetical MCE-family protein [K02067]
  MAB_1009c: Putative MCE family protein [K02067]
  MAB_4515c: Putative Mce family protein [K02067]
  MAB_1696: Putative Mce family protein [K02067]
  MAB_4567c: Putative Mce family protein [K02067]
  MAB_4598c: Putative Mce family protein [K02067]
  MAB_4031: Putative Mce family protein [K02067]
  MAB_4032: Putative Mce family protein [K02067]
  MAB_4035: Putative Mce family protein [K02067]
  MAB_1005c: Putative MCE family protein [K02067]
  MAB_1698: Putative Mce family protein [K02067]
  MAB_4594c: Putative Mce family protein [K02067]
  MAB_1010c: Putative MCE family protein [K02067]
  MAB_1695: Putative Mce family protein [K02067]
  MAB_1006c: Putative MCE family protein [K02067]
  MAB_1007c: Putative MCE family protein [K02067]
  MAB_1008c: Putative MCE family protein [K02067]
  MAB_1700: Putative Mce family protein [K02067]
  MAB_1699: Putative Mce family protein [K02067]
  MAB_4564c: Putative Mce family protein [K02067]
  MAB_4511c: Putative Mce family protein [K02067]
  MAB_4512c: Putative Mce family protein [K02067]
  MAB_4596c: Putative Mce family protein [K02067]
  MAB_4513c: Putative Mce family protein [K02067]
  MAB_4514c: Putative Mce family protein [K02067]
  MAB_4516c: Putative Mce family protein [K02067]
  MAB_4033: Putative Mce family protein [K02067]
  MAB_4034: Putative Mce family protein [K02067]
  MAB_4030: Putative Mce family protein [K02067]
  MAB_4565c: Putative Mce family protein [K02067]
  MAB_4568c: Putative Mce family protein [K02067]
  MAB_4599c: Putative Mce family protein [K02067]
  MAB_4595c: Putative Mce family protein [K02067]
  MAB_4563c: Putative Mce family protein [K02067]
  MAB_4154c: Conserved hypothetical protein [K02066]
  MAB_4155c: Conserved hypothetical protein [K02066]
  MAB_4518c: Putative YrbE family protein [K02066]
  MAB_1011c: Putative YrbE family protein [K02066]
  MAB_1694: Putative YrbE family protein [K02066]
  MAB_4517c: Putative YrbE family protein [K02066]
  MAB_4600c: Putative YrbE family protein [K02066]
  MAB_4029: Putative YrbE family protein [K02066]
  MAB_1012c: Putative YrbE family protein [K02066]
  MAB_1693: Conserved hypothetical protein (YrbE family?) [K02066]
  MAB_4601c: Putative YrbE family protein [K02066]
  MAB_4028: Putative YrbE family protein [K02066]
  MAB_2149: Hypothetical protein [K02066]
  MAB_3871c: Possible ribonucleotide ABC transporter,ATP-binding [K02065]
  MAB_0746: Putative phosphate ABC transporter,phosphate-binding protein [K02040]
  MAB_4852c: Phosphate ABC transporter, periplasmic protein [K02040]
  MAB_0747: Putative phosphate ABC transporter, permease protein [K02037]
  MAB_4851c: Phosphate ABC transporter, permease protein PstC-2 [K02037]
  MAB_0748: Putative phosphate ABC transporter, permease protein [K02038]
  MAB_4850c: Phosphate ABC transporter, permease protein PstA-1 [K02038]
  MAB_0749: Probable phosphate import ABC transporter ATP-binding protein PstB [K02036; EC 7.3.2.1]
  MAB_4849c: Phosphate ABC transporter, ATP-binding protein [K02036; EC 7.3.2.1]
  MAB_3051: Putative glutamate ABC transporter, periplasmic protein [K10005]
  MAB_3052: Putative glutamate ABC transporter, permease [K10006]
  MAB_3053: Putative glutamate ABC transporter, permease [K10007]
  MAB_3050: Putative glutamate ABC transporter, ATP-binding protein [K10008; EC 7.4.2.1]
  MAB_0277c: Probable amino acid ABC transporter, permease [K02424, K10009]
  MAB_2626c: Putative ABC transporter/extracellular ligand-binding receptor [K01999]
  MAB_2625c: Branched-chain amino acid ABC transporter (LivH) [K01997]
  MAB_2624c: High-affinity branched-chain amino acid ABC transporter (LivM) [K01998]
  MAB_2623c: Branched-chain amino acid ABC transporter (LivG) [K01995]
  MAB_2622c: Branched-chain amino acid ABC transporter (LivF) [K01996]
  MAB_2804c: Putative ABC-type transporter, periplasmic component [K02073]
  MAB_2802c: Putative ABC-type transporter, permease component [K02072]
  MAB_2803c: Methionine import ATP-binding protein metN [K02071]
  MAB_0426: Probable peptide ABC transporter DppA [K15580]
  MAB_0427: Probable dipeptide-transport integral membrane protein ABC transporter DppB [K15581]
  MAB_0428: Probable peptide ABC transporter DppC [K15582]
  MAB_0429: Putative oligopeptide ABC transporter,ATP-binding protein [K10823, K15583]
  MAB_1714: Conserved hypothetical protein (cobalt transport protein?) [K16785]
  MAB_3145: Conserved hypothetical protein (cobalt transport?) [K16785]
  MAB_0201c: Probable O-antigen/lipopolysaccharide transport integral membrane protein ABC transporter RfbD [K09690]
  MAB_0203c: Probable o-antigen/lipopolysaccharide transport ATP-binding protein ABC transporter RfbE [K09691; EC 7.5.2.14]
  MAB_1860: Probable ABC transporter antibiotic-transport integral membrane protein [K16905]
  MAB_1859: Probable ABC transporter antibiotic-transport integral membrane protein [K16906]
  MAB_1858: Probable ABC transporter antibiotic-transport ATP-binding protein [K16907; EC 7.6.2.-]
  MAB_3474c: Cell division protein FtsX homolog [K09811]
  MAB_3475c: Putative cell division ATP-binding protein FtsE [K09812]
  MAB_2262c: Hypothetical ABC transporter ATP-binding protein [K14698; EC 7.-.-.-]
  MAB_2261c: Hypothetical ABC transporter ATP-binding protein [K14699; EC 7.-.-.-]
  MAB_1415c: Probable ABC transporter, ATP-binding protein [K18887]
  MAB_2633: Probable ATP-binding protein ABC transporter CydC [K16012]
  MAB_2632: Probable ATP-binding protein ABC transporter CydD [K16013]
  MAB_3399: Probable ABC transporter, ATP-binding [K02471]
  MAB_1065: Putative ABC transporter, ATP-binding protein [K02471]

Name of this pathway: ABC transporters - Mycobacteroides abscessus ATCC 19977
KEGG pathway mab02010
Class: Environmental Information Processing > Membrane transport
